NP_bin_42_pep (JianfengLiu1/Biohydrogen_GEMs_iMeta): Membrane Lipid Metabolism
Organism: an organism or community that the file does not name
10 reactions and 1 gene.
The model file names no subsystems; reactions are grouped by the subsystem or pathway that their identifiers have in BiGG, VMH, KEGG or MetaCyc, so a group may be only a fragment of its pathway.

reaction | equation | compartment | EC | gene rule | PMID
Acetyl-CoA C-acetyltransferase | 2 Acetyl-CoA ⇌ Acetoacetyl-CoA + Coenzyme A | cytosol | 2.3.1.9 | NP_bin_42_GM000068 | -
Acetyl-CoA C-acyltransferase (decanoyl-CoA) (r) | Acetyl-CoA + Decanoyl-CoA (n-C10:0CoA) ⇌ 3-Oxododecanoyl-CoA + Coenzyme A | cytosol | 2.3.1.9 | NP_bin_42_GM000068 | -
Acetyl-CoA carboxylase | Acetyl-CoA + ATP + Bicarbonate → ADP + H+ + Malonyl CoA + Phosphate | cytosol | 6.4.1.2 | - | -
Acyl-CoA dehydrogenase (hexanoyl-CoA) | Flavin adenine dinucleotide oxidized + Hexanoyl-CoA (n-C6:0CoA) ⇌ Flavin adenine dinucleotide reduced + Trans-Hex-2-enoyl-CoA | cytosol | 1.3.99.3 | - | -
Acyl-CoA dehydrogenase (tetradecanoyl-CoA) | Flavin adenine dinucleotide oxidized + Tetradecanoyl-CoA (n-C14:0CoA) ⇌ Flavin adenine dinucleotide reduced + Trans-Tetradec-2-enoyl-CoA | cytosol | 1.3.3.6, 1.3.8.7, 1.3.8.8, 1.3.8.9, 1.3.99.-, 1.3.99.3 | - | -
3-cis-2-trans-enoyl-CoA isomerase | Tetradecenoyl-CoA (n-C14:1CoA) ⇌ Trans-Tetradec-2-enoyl-CoA | cytosol | 5.3.3.8 | - | -
Acyl-CoA dehydrogenase (octadecanoyl-CoA) | Flavin adenine dinucleotide oxidized + Stearoyl-CoA (n-C18:0CoA) ⇌ Flavin adenine dinucleotide reduced + Trans-Octadec-2-enoyl-CoA | cytosol | - | - | -
3-cis-2-trans-enoyl-CoA isomerase | Octadecenoyl-CoA (n-C18:1CoA) ⇌ Trans-Octadec-2-enoyl-CoA | cytosol | 5.3.3.8 | - | -
3-hydroxyacyl-CoA dehydrogenase (3-oxooctadecanoyl-CoA), peroxisomal | 3-Oxooctadecanoyl-CoA + H+ + Nicotinamide adenine dinucleotide - reduced ⇌ (S)-3-Hydroxyoctadecanoyl-CoA + Nicotinamide adenine dinucleotide | cytosol | 1.1.1.35 | - | -
3-hydroxyacyl-CoA dehydrogenase (3-oxooctadecanoyl-CoA) | (S)-3-Hydroxyoctadecanoyl-CoA + Nicotinamide adenine dinucleotide → 3-Oxooctadecanoyl-CoA + H+ + Nicotinamide adenine dinucleotide - reduced | cytosol | 1.1.1.35 | - | -